Chloroalkane and chloroalkene degradation in Capnocytophaga gingivalis
Subsystem of 1017.4 (emmamglass/PATHGENN), a genome-scale metabolic model of Capnocytophaga gingivalis. It holds 4 reactions and 2 genes.
The model file names no subsystems; reactions are grouped by the subsystem or pathway that their identifiers have in BiGG, VMH, KEGG or MetaCyc, so a group may be only a fragment of its pathway.
Identifiers like mvn:Mevan_1152 are KEGG genes, often of other species, which seem to stand in for this genome's matching genes.

1. Reduced Ferredoxin:Acetylene Oxidoreductase (Atp-Hydrolysing) (rxn06926_c), EC 1.18.6.1
   Ethyne + H2O + ATP + H+ + Reducedferredoxin <=> Ethylene + ADP + Phosphate + Oxidizedferredoxin  (cytosol)
   Genes: mvn:Mevan_1152

2. cis-1,3-Dichloropropene chlorohydrolase (rxn03669_c), EC 3.8.1.5
   cis-1,3-Dichloropropene + H2O <=> cis-3-Chloro-2-propene-1-ol + H+ + Cl-  (cytosol)
   Genes: say:TPY_0500

3. 1,2-Dichloroethane halidohydrolase (rxn03596_c), EC 3.8.1.5
   Dutch liquid + H2O <=> 2-Chloroethanol + H+ + Cl-  (cytosol)
   Genes: say:TPY_0500

4. trans-1,3-Dichloropropene chlorohydrolase (rxn03668_c), EC 3.8.1.5
   trans-1,3-Dichloropropene + H2O <=> trans-3-Chloro-2-propene-1-ol + H+ + Cl-  (cytosol)
   Genes: say:TPY_0500